Fatty acid oxidation in Staphylococcus epidermidis NIHLM001
Subsystem of AGORA2 Staphylococcus epidermidis NIHLM001, a genome-scale metabolic model of Staphylococcus epidermidis NIHLM001, version 2.01. It holds 22 reactions and 17 genes.

reaction | equation | compartment | EC | gene rule | PMID
acetyl-CoA C-acyltransferase (butanoyl-CoA) (r) | Acetyl-CoA + Butanoyl-CoA <-> 3-Oxohexanoyl-CoA + CoA | cytosol | 2.3.1.16 | (HMPREF9975_RS08715 or HMPREF9975_RS09720) or (WP_002503281.1 or WP_002503197.1 or HMPREF9975_RS09720 or HMPREF9975_RS08715) | -
acetyl-CoA C-acyltransferase (hexanoyl-CoA) (r) | Acetyl-CoA + Hexanoyl-CoA (n-C6:0CoA) <-> 3-Oxooctanoyl-CoA + CoA | cytosol | 2.3.1.16 | HMPREF9975_RS09720 or HMPREF9975_RS08715 | -
acetyl-CoA C-acyltransferase (octanoyl-CoA) (r) | Acetyl-CoA + Octanoyl-CoA (n-C8:0CoA) <-> 3-Oxodecanoyl-CoA + CoA | cytosol | 2.3.1.16 | HMPREF9975_RS08715 or HMPREF9975_RS09720 | -
acetyl-CoA C-acyltransferase (decanoyl-CoA) (r) | Acetyl-CoA + Decanoyl-CoA (n-C10:0CoA) <-> 3-Oxododecanoyl-CoA + CoA | cytosol | 2.3.1.16 | HMPREF9975_RS08715 or HMPREF9975_RS09720 | -
acetyl-CoA C-acyltransferase (dodecanoyl-CoA) (r) | Acetyl-CoA + Dodecanoyl-CoA (n-C12:0CoA) <-> 3-Oxotetradecanoyl-CoA + CoA | cytosol | 2.3.1.16 | HMPREF9975_RS09720 or HMPREF9975_RS08715 | -
acetyl-CoA C-acyltransferase (tetradecanoyl-CoA) (r) | Acetyl-CoA + Tetradecanoyl-CoA (n-C14:0CoA) <-> 3-oxopalmitoyl-CoA(4-) + CoA | cytosol | 2.3.1.16 | HMPREF9975_RS09720 or HMPREF9975_RS08715 | -
O-Acylcarnitine acylhydrolase | H2O + O-Acylcarnitine <-> R total + L-Carnitine + H+ | cytosol | - | HMPREF9975_RS05095 | -
Acetyl Coenzyme A Carboxylase | Acetyl-CoA + ATP + Bicarbonate -> ADP + H+ + Malonyl-CoA + phosphate | cytosol | 6.4.1.2 | HMPREF9975_RS10015 or HMPREF9975_RS10010 | -
Malonyl Coenzyme A-Acp Transacylase | acyl carrier protein + Malonyl-CoA <-> CoA + Malonyl-[acyl-carrier protein] | cytosol | 2.3.1.85 | WP_002473278.1 or HMPREF9975_RS06990 | -
Acetyl Coenzyme A Acp Transacylase | acyl carrier protein + Acetyl-CoA <-> Acetyl-ACP + CoA | cytosol | 2.3.1.38 | HMPREF9975_RS00455 and HMPREF9975_RS00460 | -
fatty-acid-CoA thioesterase (hexadecanoate) | H2O + Palmitoyl-CoA (n-C16:0CoA) -> CoA + H+ + Hexadecanoate (n-C16:0) | cytosol | 3.1.2.2, 3.1.2.22 | WP_001831194.1 | -
fatty-acid-CoA thioesterase (octadecanoate) | H2O + Stearoyl-CoA (n-C18:0CoA) -> CoA + H+ + octadecanoate (n-C18:0) | cytosol | 3.1.2.2 | WP_001831194.1 | -
fatty-acid-CoA thioesterase (octadecenoate) | H2O + Octadecenoyl-CoA (n-C18:1CoA) -> CoA + H+ + octadecenoate (n-C18:1) | cytosol | - | WP_001831194.1 | -
(3S)-3-Hydroxyacyl-CoA:NAD+ oxidoreductase | (S)-3-Hydroxyacyl-CoA + NAD+ <-> 3-Oxoacyl-CoA + H+ + NADH | cytosol | - | HMPREF9975_RS02765 or EQW00_RS03020 or HMPREF9975_RS05870 | -
Palmitoyl Coenzyme A Hydrolase | H2O + alpha-Linolenoyl-CoA -> CoA + H+ + alpha-linolenate | cytosol | 3.1.2.2 | WP_001831194.1 | -
Palmitoyl Coenzyme A Hydrolase | H2O + timnodonyl coenzyme A -> CoA + H+ + timnodonic acid C20:5, n-3 | cytosol | 3.1.2.2 | WP_001831194.1 | -
Palmitoyl Coenzyme A Hydrolase | cervonyl coenzyme A + H2O -> CoA + cervonic acid, C22:6 n-3 + H+ | cytosol | 3.1.2.2 | WP_001831194.1 | -
Palmitoyl Coenzyme A Hydrolase | H2O + linoleic coenzyme A -> CoA + H+ + linoleate | cytosol | 3.1.2.2 | WP_001831194.1 | -
Palmitoyl Coenzyme A Hydrolase | H2O + gamma-linolenoyl-CoA(4-) -> CoA + H+ + gamma-linolenate | cytosol | 3.1.2.2 | WP_001831194.1 | -
Palmitoyl Coenzyme A Hydrolase | dihomo-gamma-linolenyl coenzyme A + H2O -> CoA + dihomo-gamma-linolenic acid (n-6) + H+ | cytosol | 3.1.2.2 | WP_001831194.1 | -
Palmitoyl Coenzyme A Hydrolase | arachidonoyl-CoA(4-) + H2O -> arachidonate + CoA + H+ | cytosol | 3.1.2.2 | WP_001831194.1 | -
Palmitoyl-CoA:retinol O-acyltransferase | O2 + Palmitoyl-CoA (n-C16:0CoA) + All-trans-Retinol -> Retinyl Palmitate + CoA + H2O | cytosol | - | HMPREF9975_RS11270 or pta | -